One subsystem of Saccharomyces cerevisiae S288C_GCF_000146045.2.faa (wupeng1998/PEAR), a genome-scale metabolic model of Saccharomyces cerevisiae S288C: 14 reactions and 10 genes.
The model file names no subsystems; reactions are grouped by the subsystem or pathway that their identifiers have in BiGG, VMH, KEGG or MetaCyc, so a group may be only a fragment of its pathway.

reaction | equation | compartment | EC | gene rule | PMID
Palmitoyl CoA desaturase  n C160CoA   n C161CoA | H+ + NADPH + O2 + Palmitoyl-CoA (n-C16:0CoA) → 2 H2O + Hexadecenoyl-CoA (n-C16:1CoA) + NADP+ | cytosol | 1.14.19.1 | NP_011460.3 | -
Stearoyl CoA desaturase  n C180CoA   n C181CoA | H+ + NADPH + O2 + Stearoyl-CoA (n-C18:0CoA) → 2 H2O + NADP+ + Octadecenoyl-CoA (n-C18:1CoA) | cytosol | 1.14.19.1 | NP_011460.3 | -
Fatty acid  CoA ligase  tetradecenoate | ATP + CoA + Tetradecenoate (n-C14:1) → AMP + Diphosphate + Tetradecenoyl-CoA (n-C14:1CoA) | cytosol | 6.2.1.3 | NP_009781.3 or NP_012257.1 or NP_013974.1 or NP_014962.3 | -
FAO10 | ATP + 9 CoA + 7 FAD + 8 H2O + 8 NAD+ + Octadecenoate (n-C18:1) → 9 Acetyl-CoA + AMP + 7 FADH2 + 8 H+ + 8 NADH + Diphosphate | cytosol | - | - | -
Fatty acid synthase  n C80   lumped reaction | Acetyl-CoA + 8 H+ + 3 Malonyl CoA + 6 NADPH → 3 CO2 + 4 CoA + 2 H2O + 6 NADP+ + Octanoate (n-C8:0) | cytosol | 2.3.1.85 | NP_011551.3 and NP_012739.1 and NP_014413.1 and NP_015093.1 | -
Fatty acid synthase  n C100 | 3 H+ + Malonyl CoA + 2 NADPH + Octanoate (n-C8:0) → CO2 + CoA + Decanoate (n-C10:0) + H2O + 2 NADP+ | cytosol | 2.3.1.85 | NP_011551.3 and NP_012739.1 and NP_014413.1 and NP_015093.1 | -
Fatty acid synthase  n C120 | Decanoate (n-C10:0) + 3 H+ + Malonyl CoA + 2 NADPH → CO2 + CoA + Dodecanoate (n-C12:0) + H2O + 2 NADP+ | cytosol | 2.3.1.85 | NP_011551.3 and NP_012739.1 and NP_014413.1 and NP_015093.1 | -
Fatty acid synthase  n C140 | Dodecanoate (n-C12:0) + 3 H+ + Malonyl CoA + 2 NADPH → CO2 + CoA + H2O + 2 NADP+ + Tetradecanoate (n-C14:0) | cytosol | 2.3.1.85 | NP_011551.3 and NP_012739.1 and NP_014413.1 and NP_015093.1 | -
Fatty acid synthase  n C160 | 3 H+ + Malonyl CoA + 2 NADPH + Tetradecanoate (n-C14:0) → CO2 + CoA + H2O + Hexadecanoate (n-C16:0) + 2 NADP+ | cytosol | 2.3.1.85 | NP_011551.3 and NP_012739.1 and NP_014413.1 and NP_015093.1 | -
Fatty acid synthase  n C180 | 3 H+ + Hexadecanoate (n-C16:0) + Malonyl CoA + 2 NADPH → CO2 + CoA + H2O + 2 NADP+ + Octadecanoate (n-C18:0) | cytosol | 2.3.1.85 | NP_011551.3 and NP_012739.1 and NP_014413.1 and NP_015093.1 | -
Fatty acid synthase  n C181 | 4 H+ + Hexadecanoate (n-C16:0) + Malonyl CoA + 3 NADPH + O2 → CO2 + CoA + 3 H2O + 3 NADP+ + Octadecenoate (n-C18:1) | cytosol | - | NP_012339.1 | -
Fatty acid synthase  n C161 | 4 H+ + Malonyl CoA + 3 NADPH + O2 + Tetradecanoate (n-C14:0) → CO2 + CoA + 3 H2O + Hexadecenoate (n-C16:1) + 3 NADP+ | cytosol | - | NP_012339.1 | -
FAO11 | ATP + 8 CoA + 6 FAD + 7 H2O + Hexadecenoate (n-C16:1) + 7 NAD+ → 8 Acetyl-CoA + AMP + 6 FADH2 + 7 H+ + 7 NADH + Diphosphate | cytosol | - | - | -
Long-Chain-Fatty-Acid Coenzyme A Ligase | ATP + CoA + Dodecanoate (n-C12:0) → AMP + Dodecanoyl-CoA (n-C12:0CoA) + Diphosphate | cytosol | - | NP_009781.3 | -

Genes: NP_011460.3, NP_009781.3, NP_012257.1, NP_013974.1, NP_014962.3, NP_011551.3, NP_012739.1, NP_014413.1, NP_015093.1, NP_012339.1

Subsystem: Fatty Acid Metabolism